Propanoate metabolism in Serratia marcescens FGI94
Subsystem of Path2Models BMID000000142435, a genome-scale metabolic model of Serratia marcescens FGI94. It holds 18 reactions and 19 genes.
The model assigns no subsystems; reactions are grouped by the KEGG pathway of their KEGG reaction, so a group may be only a fragment of its pathway. Arrows are two-way because the pipeline did not curate directions.

reaction | equation | compartment | EC | gene rule | PMID
Acetyl-CoA:carbon-dioxide ligase (ADP-forming) | H(+) + malonyl-CoA(5-) + ADP + phosphate <=> acetyl-CoA(4-) + ATP + bicarbonate | intracellular | 6.4.1.2 | D781_3129 or D781_3512 or D781_4149 or D781_4150 | -
3-Oxopropanoate:NAD+ oxidoreductase (decarboxylating, CoA-acetylating) | CoA + 3-oxopropanoate + NAD(+) <=> NADH(2-) + CO(2) + acetyl-CoA(4-) | intracellular | 1.2.1.-, 1.2.1.18, 1.2.1.27 | D781_4375 | -
3-Oxopropanoate:NADP+ oxidoreductase (decarboxylating, CoA-acetylating) | CO(2) + acetyl-CoA(4-) + NADPH <=> CoA + 3-oxopropanoate + NADP(+) | intracellular | 1.2.1.-, 1.2.1.18 | D781_4375 | -
beta-alanine:2-oxoglutarate aminotransferase | 3-oxopropanoate + L-glutamate <=> beta-alanine zwitterion + 2-oxoglutarate | intracellular | 2.6.1.19, 2.6.1.55 | D781_4034 | -
L-Alanine:3-oxopropanoate aminotransferase | 3-oxopropanoate + L-alanine zwitterion <=> beta-alanine zwitterion + pyruvate | intracellular | 2.6.1.18 | D781_4034 | -
3-oxopropanoate:NADP+ oxidoreductase (CoA-malonylating) | H(+) + malonyl-CoA(5-) + NADPH <=> CoA + 3-oxopropanoate + NADP(+) | intracellular | 1.2.1.-, 1.2.1.18, 1.2.1.75 | D781_4375 | -
(S)-Methylmalonate semialdehyde:NAD+ oxidoreductase (CoA-propanoylating) | CoA + NAD(+) + (S)-methylmalonate semialdehyde <=> NADH(2-) + CO(2) + propionyl-CoA(4-) | intracellular | 1.2.1.27 | D781_4375 | -
3-Oxopropanoate:NAD+ oxidoreductase (decarboxylating, CoA-acetylating) | H(+) + NADH(2-) + (R)-methylmalonyl-CoA(5-) <=> CoA + NAD(+) + (S)-methylmalonate semialdehyde | intracellular | 1.2.1.18 | D781_4375 | -
propanoyl-CoA:phosphate propanoyltransferase | CoA + propanoyl phosphate <=> propionyl-CoA(4-) + phosphate | intracellular | 2.3.1.8, 2.3.1.n10 | D781_0474 or D781_3107 | -
propanoyl-CoA:formate C-propanoyltransferase | formate + propionyl-CoA(4-) <=> CoA + 2-oxobutanoate | intracellular | 2.3.1.54 | D781_0477 or D781_1607 | -
Propionyladenylate:CoA propionyltransferase | H(+) + AMP + propionyl-CoA(4-) <=> CoA + propanoyl-AMP(1-) | intracellular | 6.2.1.1, 6.2.1.17 | D781_0280 | -
ATP:propanoate adenylyltransferase | H(+) + ATP + propionate <=> diphosphate(3-) + propanoyl-AMP(1-) | intracellular | 2.8.3.1, 6.2.1.1, 6.2.1.17 | D781_0280 | -
3-Hydroxypropionyl-CoA hydro-lyase | H2O + acryloyl-CoA(4-) <=> 3-hydroxypropanoyl-CoA(4-) | intracellular | 4.2.1.116, 4.2.1.17 | D781_0228 or D781_2885 or D781_3165 | -
glycerone-phosphate phosphate-lyase (methylglyoxal-forming) | methylglyoxal + phosphate <=> glycerone phosphate | intracellular | 4.2.3.3 | D781_1665 | -
(2S,3R)-3-Hydroxybutane-1,2,3-tricarboxylate hydro-lyase | (2S,3R)-3-hydroxybutane-1,2,3-tricarboxylate <=> (Z)-but-2-ene-1,2,3-tricarboxylate + H2O | intracellular | 4.2.1.99 | D781_3745 | -
ATP:propanoate phosphotransferase | ATP + propionate <=> propanoyl phosphate + ADP | intracellular | 2.7.2.1, 2.7.2.15 | D781_3106 | -
Succinate:CoA ligase (ADP-forming) | ADP + phosphate + succinyl-CoA(5-) <=> CoA + succinate(2-) + ATP | intracellular | 6.2.1.4, 6.2.1.5 | D781_1191 or D781_1192 | -
Succinate:CoA ligase (GDP-forming) | H(+) + CoA + succinate(2-) + GTP <=> GDP(2-) + phosphate + succinyl-CoA(5-) | intracellular | 6.2.1.4 | D781_1191 or D781_1192 | -